# Cationic antimicrobial peptide (CAMP) resistance - Streptococcus suis D9 (serotype 7)
KEGG pathway ssq01503
Organism: Streptococcus suis D9 (serotype 7) (Prokaryotes > Bacteria > Bacilli > Streptococcus)
The steps and any description are KEGG's general ones. This genome's genes are matched to them by orthology.
Class: Human Diseases > Drug resistance: antimicrobial

Cationic antimicrobial peptides (CAMPs) play an important role in host defense against microbial infection and are key components of the innate immune response. These are found among all classes of life ranging from prokaryotes to humans. In addition to the natural peptides, thousands of synthetic variants have been produced. CAMPs weaken the integrity of the bacterial inner and outer membranes and subsequently kill bacterial cells. On the other hand, bacteria have developed a number of mechanisms against CAMPs. These resistance mechanisms include decreased affinity to CAMPs by substitution of anionic cell surface constituents with cationic molecules; biosynthesis and crosslinking of cell envelope components; external trapping mechanisms that bind or neutralize the CAMPs by direct secretion of proteins, or the release of CAMPs binding molecules from the host cell surface; membrane efflux pumps; and production of peptidases.

## Interactions and regulation (reference wiring, genes placed by orthology)
- Key: -> activation, -| inhibition, => induced expression, =| repressed expression, --- binding, -+- dissociation, ..> indirect effect, -/- lost interaction, ... state change.
- dltD --- dltB
- SSUD9_0809 [dltC] --- D-Alanine

## Genes
- SSUD9_2201: trypsin-like serine protease [K04771; EC 3.4.21.107]
- SSUD9_0648: Peptidylprolyl isomerase [K03767; EC 5.2.1.8]
- SSUD9_0807: D-alanine-activating enzyme [K03367; EC 6.1.1.13]
- dltB (SSUD9_0808): activated D-alanine transport protein [K03739]
- SSUD9_0809: D-alanine--poly(phosphoribitol) ligase subunit 2 [K14188; EC 6.1.1.13]
- dltD (SSUD9_0810): D-alanyl-lipoteichoic acid biosynthesis protein [K03740]
